Aminoacyl-tRNA biosynthesis in Acetobacterium woodii (strain ATCC 29683 / DSM 1030 / JCM 2381 / KCTC 1655)
Subsystem of Path2Models BMID000000140582, a genome-scale metabolic model of Acetobacterium woodii (strain ATCC 29683 / DSM 1030 / JCM 2381 / KCTC 1655). It holds 26 reactions and 48 genes.
The model assigns no subsystems; reactions are grouped by the KEGG pathway of their KEGG reaction, so a group may be only a fragment of its pathway. Arrows are two-way because the pipeline did not curate directions.

- H(+) + phosphate + L-selenocysteinyl-tRNA(Sec) <=> selenophosphate + L-seryl-tRNA(Sec) in the intracellular. selenophosphate:L-seryl-tRNASec selenium transferase (EC 2.9.1.1), encoded by Awo_c08150 or MetaCyc_GI4Q_814_MONOMER.
- H(+) + ATP + L-serine + tRNA(Sec) <=> diphosphate(3-) + AMP + L-seryl-tRNA(Sec) in the intracellular. L-serine:tRNASec ligase (AMP-forming) (EC 6.1.1.11), encoded by Awo_c09370 or MetaCyc_GI4Q_935_MONOMER.
- H(+) + diphosphate(3-) + AMP + L-isoleucyl-tRNA(Ile) <=> L-isoleucine zwitterion + ATP + tRNA(Ile) in the intracellular. L-Isoleucine:tRNA(Ile) ligase (AMP-forming) (EC 6.1.1.5), encoded by Awo_c08540 or MetaCyc_GI4Q_852_MONOMER.
- H(+) + diphosphate(3-) + AMP + L-histidyl-tRNA(His) <=> L-histidine zwitterion + ATP + tRNA(His) in the intracellular. L-Histidine:tRNA(His) ligase (AMP-forming) (EC 6.1.1.21), encoded by Awo_c28740 or MetaCyc_GI4Q_2217_MONOMER or MetaCyc_GI4Q_2872_MONOMER.
- H(+) + diphosphate(3-) + AMP + L-phenylalanyl-tRNA(Phe) <=> ATP + tRNA(Phe) + L-phenylalanine in the intracellular. L-Phenylalanine:tRNA(Ala) ligase (AMP-forming) (EC 6.1.1.20), encoded by Awo_c19850 or Awo_c19860 or MetaCyc_GI4Q_1983_MONOMER or MetaCyc_GI4Q_1984_MONOMER.
- 2 H(+) + diphosphate(3-) + AMP + Arg-tRNA(Arg) <=> ATP + L-argininium(1+) + tRNA(Arg) in the intracellular. L-Arginine:tRNA(Arg) ligase (AMP-forming) (EC 6.1.1.19), encoded by Awo_c03650 or MetaCyc_GI4Q_365_MONOMER.
- H(+) + diphosphate(3-) + AMP + Gln-tRNA(Gln) <=> ATP + L-glutamine zwitterion + tRNA(Gln) in the intracellular. L-Glutamine:tRNA(Gln) ligase (AMP-forming) (EC 6.1.1.18), encoded by Awo_c23860 or MetaCyc_GI4Q_2384_MONOMER.
- H2O + ATP + L-glutamine zwitterion + L-glutamyl-tRNA(Glu) <=> 2 H(+) + ADP + L-glutamate + Gln-tRNA(Gln) + phosphate in the intracellular. Glu-tRNA(Gln):L-glutamine amido-ligase(ADP-forming) (EC 6.3.5.7), encoded by Awo_c02980 or Awo_c02990 or Awo_c03000 or MetaCyc_GI4Q_298_MONOMER.
- H(+) + ATP + tRNA(Gln) + L-glutamate <=> diphosphate(3-) + AMP + L-glutamyl-tRNA(Glu) in the intracellular. L-Glutamate:tRNA(Gln) ligase (AMP-forming) (EC 6.1.1.24), encoded by Awo_c21840 or MetaCyc_GI4Q_2182_MONOMER.
- ATP + L-glutamate + tRNA(Glu) <=> diphosphate(3-) + AMP + L-glutamyl-tRNA(Glu) in the intracellular. L-glutamate:tRNA(Glu) ligase (AMP-forming) (EC 6.1.1.17, 6.1.1.24), encoded by Awo_c21840 or MetaCyc_GI4Q_2182_MONOMER.
- H(+) + ATP + L-cysteine zwitterion + tRNA(Cys) <=> diphosphate(3-) + AMP + L-cysteinyl-tRNA(Cys) in the intracellular. L-Cysteine:tRNA(Cys) ligase (AMP-forming) (EC 6.1.1.16), encoded by Awo_c29680 or MetaCyc_GI4Q_2966_MONOMER.
- H(+) + diphosphate(3-) + AMP + glycyl-tRNA(Gly) <=> glycine + ATP + tRNA(Gly) in the intracellular. glycine:tRNA(Gly) ligase (AMP-forming) (EC 6.1.1.14), encoded by Awo_c25220 or MetaCyc_GI4Q_2520_MONOMER.
- ATP + L-aspartate(1-) + tRNA(Asp) <=> diphosphate(3-) + AMP + L-aspartyl-tRNA(Asn) in the intracellular. L-Aspartate:tRNA(Asp) ligase (AMP-forming) (EC 6.1.1.12, 6.1.1.23), encoded by Awo_c21750 or MetaCyc_GI4Q_2173_MONOMER.
- H2O + ATP + L-glutamine zwitterion + L-aspartyl-tRNA(Asn) <=> 2 H(+) + ADP + L-glutamate + Asn-tRNA(Asn) + phosphate in the intracellular. Asp-tRNA(Asn):L-glutamine amido-ligase (ADP-forming) (EC 6.3.5.6), encoded by Awo_c02980 or Awo_c02990 or Awo_c03000.
- H(+) + diphosphate(3-) + AMP + Asn-tRNA(Asn) <=> L-asparagine zwitterion + ATP + tRNA(Asn) in the intracellular. L-Asparagine:tRNA(Asn) ligase (AMP-forming) (EC 6.1.1.22), no gene assigned.
- H(+) + diphosphate(3-) + AMP + L-seryl-tRNA(Ser) <=> ATP + L-serine + tRNA(Ser) in the intracellular. L-Serine:tRNA(Ser) ligase (AMP-forming) (EC 6.1.1.11), encoded by Awo_c09370 or MetaCyc_GI4Q_935_MONOMER.
- H(+) + diphosphate(3-) + AMP + Met-tRNA(Met) <=> ATP + L-methionine zwitterion + tRNA(Met) in the intracellular. L-Methionine:tRNAMet ligase (AMP-forming) (EC 6.1.1.10), encoded by Awo_c35430 or MetaCyc_GI4Q_3541_MONOMER.
- H(+) + diphosphate(3-) + AMP + L-valyl-tRNA(Val) <=> L-valine zwitterion + ATP + tRNA(Val) in the intracellular. L-Valine:tRNAVal ligase (AMP-forming) (EC 6.1.1.9), encoded by Awo_c19690 or MetaCyc_GI4Q_1967_MONOMER.
- H(+) + diphosphate(3-) + AMP + Ala-tRNA(Ala) <=> ATP + L-alanine zwitterion + tRNA(Ala) in the intracellular. L-Alanine:tRNA(Ala) ligase (AMP-forming) (EC 6.1.1.7), encoded by Awo_c09820 or MetaCyc_GI4Q_980_MONOMER.
- H(+) + ATP + L-lysinium(1+) + MNXM95609 <=> diphosphate(3-) + AMP + L-lysyl-tRNA(Lys) in the intracellular. L-Lysine:tRNALys ligase (AMP-forming) (EC 6.1.1.6), encoded by Awo_c09390 or MetaCyc_GI4Q_937_MONOMER.
- H(+) + diphosphate(3-) + AMP + Leu-tRNA(Leu) <=> L-leucine zwitterion + ATP + tRNA(Leu) in the intracellular. L-Leucine:tRNA(Leu) ligase (AMP-forming) (EC 6.1.1.4), encoded by Awo_c16790 or MetaCyc_GI4Q_1677_MONOMER.
- H(+) + diphosphate(3-) + AMP + L-threonyl-tRNA(Thr) <=> L-threonine zwitterion + ATP + tRNA(Thr) in the intracellular. L-Threonine:tRNA(Thr) ligase (AMP-forming) (EC 6.1.1.3), encoded by Awo_c19940 or MetaCyc_GI4Q_1992_MONOMER.
- H(+) + diphosphate(3-) + AMP + L-tryptophyl-tRNA(Trp) <=> ATP + tRNA(Trp) + L-tryptophan zwitterion in the intracellular. L-Tryptophan -tRNA(Trp) ligase (AMP-forming) (EC 6.1.1.2), encoded by Awo_c25610 or MetaCyc_GI4Q_2559_MONOMER.
- H(+) + diphosphate(3-) + AMP + L-tyrosyl-tRNA(Tyr) <=> ATP + L-tyrosine zwitterion + tRNA(Tyr) in the intracellular. L-Tyrosine:tRNA(Tyr) ligase (AMP-forming) (EC 6.1.1.1), encoded by Awo_c28750 or MetaCyc_GI4Q_2873_MONOMER.
- H(+) + diphosphate(3-) + AMP + L-prolyl-tRNA(Pro) <=> L-proline + ATP + tRNA(Pro) in the intracellular. L-proline:tRNA(Pro) ligase (AMP-forming) (EC 6.1.1.15), encoded by Awo_c10890 or MetaCyc_GI4Q_1087_MONOMER.
- (6S)-5,6,7,8-tetrahydrofolate + N-formylmethionyl-tRNA(fMet) <=> 10-formyltetrahydrofolate(2-) + Met-tRNA(Met) in the intracellular. 10-Formyltetrahydrofolate:L-methionyl-tRNA N-formyltransferase (EC 2.1.2.9), encoded by Awo_c21610.

Genes: Awo_c08150, MetaCyc_GI4Q_814_MONOMER, Awo_c21610, Awo_c08540, MetaCyc_GI4Q_852_MONOMER, Awo_c28740, MetaCyc_GI4Q_2217_MONOMER, MetaCyc_GI4Q_2872_MONOMER, Awo_c19850, Awo_c19860, MetaCyc_GI4Q_1983_MONOMER, MetaCyc_GI4Q_1984_MONOMER, Awo_c03650, MetaCyc_GI4Q_365_MONOMER, Awo_c23860, MetaCyc_GI4Q_2384_MONOMER, Awo_c29680, MetaCyc_GI4Q_2966_MONOMER, Awo_c25220, MetaCyc_GI4Q_2520_MONOMER, Awo_c21750, MetaCyc_GI4Q_2173_MONOMER, Awo_c09370, MetaCyc_GI4Q_935_MONOMER, Awo_c35430, MetaCyc_GI4Q_3541_MONOMER, Awo_c19690, MetaCyc_GI4Q_1967_MONOMER, Awo_c09820, MetaCyc_GI4Q_980_MONOMER, Awo_c09390, MetaCyc_GI4Q_937_MONOMER, Awo_c16790, MetaCyc_GI4Q_1677_MONOMER, Awo_c19940, MetaCyc_GI4Q_1992_MONOMER, Awo_c25610, MetaCyc_GI4Q_2559_MONOMER, Awo_c28750, MetaCyc_GI4Q_2873_MONOMER, Awo_c10890, MetaCyc_GI4Q_1087_MONOMER, Awo_c02980, Awo_c02990, Awo_c03000, MetaCyc_GI4Q_298_MONOMER, Awo_c21840, MetaCyc_GI4Q_2182_MONOMER